Metabolic pathways - Planococcus donghaensis (part 1 of 7)
KEGG pathway pdg01100
Organism: Planococcus donghaensis (Prokaryotes > Bacteria > Bacilli > Planococcus)
Projected from a reference pathway through KEGG orthologs, so not all of it need apply to this organism.
Class: Pathway map

Fatty acid biosynthesis, elongation (module M00083, complete in this genome)
1) Acetyl-[acyl-carrier protein] + Malonyl-[acyl-carrier protein] <=> Acetoacetyl-[acp]. Acetyl-[acyl-carrier protein] + Malonyl-[acyl-carrier protein] <=> Acetoacetyl-[acp] + CO2 + Acyl-carrier protein (R04355, EC 2.3.1.179). Catalysed by 3-oxoacyl-[acyl-carrier-protein] synthase II: BCM40_04680.
2) Acetoacetyl-[acp] <=> (3R)-3-Hydroxybutanoyl-[acyl-carrier protein]. (3R)-3-Hydroxybutanoyl-[acyl-carrier protein] + NADP+ <=> Acetoacetyl-[acp] + NADPH + H+ (R04533, EC 1.1.1.100). Catalysed by 3-oxoacyl-[acyl-carrier protein] reductase: BCM40_05625, BCM40_05905, BCM40_12045, BCM40_14210.
3) (3R)-3-Hydroxybutanoyl-[acyl-carrier protein] <=> But-2-enoyl-[acyl-carrier protein]. (3R)-3-Hydroxybutanoyl-[acyl-carrier protein] <=> But-2-enoyl-[acyl-carrier protein] + H2O (R04428, EC 4.2.1.59). Catalysed by 3-hydroxyacyl-[acyl-carrier-protein] dehydratase: BCM40_03270.
4) But-2-enoyl-[acyl-carrier protein] <=> Butyryl-[acp]. Butyryl-[acp] + NAD+ <=> But-2-enoyl-[acyl-carrier protein] + NADH + H+ (R04429, EC 1.3.1.9). Catalysed by enoyl-[acyl-carrier protein] reductase I: BCM40_04815. Alternatively: Butyryl-[acp] + NADP+ <=> But-2-enoyl-[acyl-carrier protein] + NADPH + H+ (R04430, EC 1.3.1.10, 1.3.1.104). Catalysed by enoyl-[acyl-carrier protein] reductase I: BCM40_04815; enoyl-[acyl-carrier protein] reductase III: BCM40_11645.
5) Butyryl-[acp] + Malonyl-[acyl-carrier protein] <=> 3-Oxohexanoyl-[acp]. Butyryl-[acp] + Malonyl-[acyl-carrier protein] <=> 3-Oxohexanoyl-[acp] + CO2 + Acyl-carrier protein (R04952, EC 2.3.1.179). Catalysed by 3-oxoacyl-[acyl-carrier-protein] synthase II: BCM40_04680.
6) 3-Oxohexanoyl-[acp] <=> (3R)-3-Hydroxyhexanoyl-[acyl-carrier protein]. (3R)-3-Hydroxyhexanoyl-[acyl-carrier protein] + NADP+ <=> 3-Oxohexanoyl-[acp] + NADPH + H+ (R04953, EC 1.1.1.100). Catalysed by 3-oxoacyl-[acyl-carrier protein] reductase: BCM40_05625, BCM40_05905, BCM40_12045, BCM40_14210.
7) (3R)-3-Hydroxyhexanoyl-[acyl-carrier protein] <=> trans-Hex-2-enoyl-[acp]. (3R)-3-Hydroxyhexanoyl-[acyl-carrier protein] <=> trans-Hex-2-enoyl-[acp] + H2O (R04954, EC 4.2.1.59). Catalysed by 3-hydroxyacyl-[acyl-carrier-protein] dehydratase: BCM40_03270.
8) trans-Hex-2-enoyl-[acp] <=> Hexanoyl-[acp]. Hexanoyl-[acp] + NAD+ <=> trans-Hex-2-enoyl-[acp] + NADH + H+ (R04955, EC 1.3.1.9). Catalysed by enoyl-[acyl-carrier protein] reductase I: BCM40_04815. Alternatively: Hexanoyl-[acp] + NADP+ <=> trans-Hex-2-enoyl-[acp] + NADPH + H+ (R04956, EC 1.3.1.10, 1.3.1.104). Catalysed by enoyl-[acyl-carrier protein] reductase I: BCM40_04815; enoyl-[acyl-carrier protein] reductase III: BCM40_11645.
9) Hexanoyl-[acp] + Malonyl-[acyl-carrier protein] <=> 3-Oxooctanoyl-[acp]. Hexanoyl-[acp] + Malonyl-[acyl-carrier protein] <=> 3-Oxooctanoyl-[acp] + CO2 + Acyl-carrier protein (R04957, EC 2.3.1.179). Catalysed by 3-oxoacyl-[acyl-carrier-protein] synthase II: BCM40_04680.
10) 3-Oxooctanoyl-[acp] <=> (3R)-3-Hydroxyoctanoyl-[acyl-carrier protein]. (3R)-3-Hydroxyoctanoyl-[acyl-carrier protein] + NADP+ <=> 3-Oxooctanoyl-[acp] + NADPH + H+ (R04536, EC 1.1.1.100). Catalysed by 3-oxoacyl-[acyl-carrier protein] reductase: BCM40_05625, BCM40_05905, BCM40_12045, BCM40_14210.
11) (3R)-3-Hydroxyoctanoyl-[acyl-carrier protein] <=> trans-Oct-2-enoyl-[acp]. (3R)-3-Hydroxyoctanoyl-[acyl-carrier protein] <=> trans-Oct-2-enoyl-[acp] + H2O (R04537, EC 4.2.1.59). Catalysed by 3-hydroxyacyl-[acyl-carrier-protein] dehydratase: BCM40_03270.
12) trans-Oct-2-enoyl-[acp] <=> Octanoyl-[acp]. Octanoyl-[acp] + NAD+ <=> trans-Oct-2-enoyl-[acp] + NADH + H+ (R04958, EC 1.3.1.9). Catalysed by enoyl-[acyl-carrier protein] reductase I: BCM40_04815. Alternatively: Octanoyl-[acp] + NADP+ <=> trans-Oct-2-enoyl-[acp] + NADPH + H+ (R04959, EC 1.3.1.10, 1.3.1.104). Catalysed by enoyl-[acyl-carrier protein] reductase I: BCM40_04815; enoyl-[acyl-carrier protein] reductase III: BCM40_11645.
13) Octanoyl-[acp] + Malonyl-[acyl-carrier protein] <=> 3-Oxodecanoyl-[acp]. Octanoyl-[acp] + Malonyl-[acyl-carrier protein] <=> 3-Oxodecanoyl-[acp] + CO2 + Acyl-carrier protein (R04960, EC 2.3.1.179). Catalysed by 3-oxoacyl-[acyl-carrier-protein] synthase II: BCM40_04680.
14) 3-Oxodecanoyl-[acp] <=> (3R)-3-Hydroxydecanoyl-[acyl-carrier protein]. (3R)-3-Hydroxydecanoyl-[acyl-carrier protein] + NADP+ <=> 3-Oxodecanoyl-[acp] + NADPH (R04534, EC 1.1.1.100). Catalysed by 3-oxoacyl-[acyl-carrier protein] reductase: BCM40_05625, BCM40_05905, BCM40_12045, BCM40_14210.
15) (3R)-3-Hydroxydecanoyl-[acyl-carrier protein] <=> trans-Dec-2-enoyl-[acp]. (3R)-3-Hydroxydecanoyl-[acyl-carrier protein] <=> trans-Dec-2-enoyl-[acp] + H2O (R04535, EC 4.2.1.59). Catalysed by 3-hydroxyacyl-[acyl-carrier-protein] dehydratase: BCM40_03270.
16) trans-Dec-2-enoyl-[acp] <=> Decanoyl-[acp]. Decanoyl-[acp] + NAD+ <=> trans-Dec-2-enoyl-[acp] + NADH + H+ (R04961, EC 1.3.1.9). Catalysed by enoyl-[acyl-carrier protein] reductase I: BCM40_04815. Alternatively: Decanoyl-[acp] + NADP+ <=> trans-Dec-2-enoyl-[acp] + NADPH + H+ (R04962, EC 1.3.1.10, 1.3.1.104). Catalysed by enoyl-[acyl-carrier protein] reductase I: BCM40_04815; enoyl-[acyl-carrier protein] reductase III: BCM40_11645.
17) Decanoyl-[acp] + Malonyl-[acyl-carrier protein] <=> 3-Oxododecanoyl-[acp]. Decanoyl-[acp] + Malonyl-[acyl-carrier protein] <=> 3-Oxododecanoyl-[acp] + CO2 + Acyl-carrier protein (R04963, EC 2.3.1.179). Catalysed by 3-oxoacyl-[acyl-carrier-protein] synthase II: BCM40_04680.
18) 3-Oxododecanoyl-[acp] <=> (3R)-3-Hydroxydodecanoyl-[acyl-carrier protein]. (3R)-3-Hydroxydodecanoyl-[acyl-carrier protein] + NADP+ <=> 3-Oxododecanoyl-[acp] + NADPH + H+ (R04964, EC 1.1.1.100). Catalysed by 3-oxoacyl-[acyl-carrier protein] reductase: BCM40_05625, BCM40_05905, BCM40_12045, BCM40_14210.
19) (3R)-3-Hydroxydodecanoyl-[acyl-carrier protein] <=> trans-Dodec-2-enoyl-[acp]. (3R)-3-Hydroxydodecanoyl-[acyl-carrier protein] <=> trans-Dodec-2-enoyl-[acp] + H2O (R04965, EC 4.2.1.59). Catalysed by 3-hydroxyacyl-[acyl-carrier-protein] dehydratase: BCM40_03270.
20) trans-Dodec-2-enoyl-[acp] <=> Dodecanoyl-[acyl-carrier protein]. Dodecanoyl-[acyl-carrier protein] + NAD+ <=> trans-Dodec-2-enoyl-[acp] + NADH + H+ (R04724, EC 1.3.1.9). Catalysed by enoyl-[acyl-carrier protein] reductase I: BCM40_04815. Alternatively: Dodecanoyl-[acyl-carrier protein] + NADP+ <=> trans-Dodec-2-enoyl-[acp] + NADPH + H+ (R04725, EC 1.3.1.10, 1.3.1.104). Catalysed by enoyl-[acyl-carrier protein] reductase I: BCM40_04815; enoyl-[acyl-carrier protein] reductase III: BCM40_11645.
21) Dodecanoyl-[acyl-carrier protein] + Malonyl-[acyl-carrier protein] <=> 3-Oxotetradecanoyl-[acp]. Dodecanoyl-[acyl-carrier protein] + Malonyl-[acyl-carrier protein] <=> 3-Oxotetradecanoyl-[acp] + CO2 + Acyl-carrier protein (R04726, EC 2.3.1.179). Catalysed by 3-oxoacyl-[acyl-carrier-protein] synthase II: BCM40_04680.
22) 3-Oxotetradecanoyl-[acp] <=> (3R)-3-Hydroxytetradecanoyl-[acyl-carrier protein]. (3R)-3-Hydroxytetradecanoyl-[acyl-carrier protein] + NADP+ <=> 3-Oxotetradecanoyl-[acp] + NADPH + H+ (R04566, EC 1.1.1.100). Catalysed by 3-oxoacyl-[acyl-carrier protein] reductase: BCM40_05625, BCM40_05905, BCM40_12045, BCM40_14210.
23) (3R)-3-Hydroxytetradecanoyl-[acyl-carrier protein] <=> trans-Tetradec-2-enoyl-[acp]. (3R)-3-Hydroxytetradecanoyl-[acyl-carrier protein] <=> trans-Tetradec-2-enoyl-[acp] + H2O (R04568, EC 4.2.1.59). Catalysed by 3-hydroxyacyl-[acyl-carrier-protein] dehydratase: BCM40_03270.
24) trans-Tetradec-2-enoyl-[acp] <=> Tetradecanoyl-[acp]. Tetradecanoyl-[acp] + NAD+ <=> trans-Tetradec-2-enoyl-[acp] + NADH + H+ (R04966, EC 1.3.1.9). Catalysed by enoyl-[acyl-carrier protein] reductase I: BCM40_04815. Alternatively: Tetradecanoyl-[acp] + NADP+ <=> trans-Tetradec-2-enoyl-[acp] + NADPH + H+ (R04967, EC 1.3.1.10, 1.3.1.104). Catalysed by enoyl-[acyl-carrier protein] reductase I: BCM40_04815; enoyl-[acyl-carrier protein] reductase III: BCM40_11645.
25) Tetradecanoyl-[acp] + Malonyl-[acyl-carrier protein] <=> 3-Oxohexadecanoyl-[acp]. Tetradecanoyl-[acp] + Malonyl-[acyl-carrier protein] <=> 3-Oxohexadecanoyl-[acp] + CO2 + Acyl-carrier protein (R04968, EC 2.3.1.179). Catalysed by 3-oxoacyl-[acyl-carrier-protein] synthase II: BCM40_04680.
26) 3-Oxohexadecanoyl-[acp] <=> (3R)-3-Hydroxypalmitoyl-[acyl-carrier protein]. (3R)-3-Hydroxypalmitoyl-[acyl-carrier protein] + NADP+ <=> 3-Oxohexadecanoyl-[acp] + NADPH + H+ (R04543, EC 1.1.1.100). Catalysed by 3-oxoacyl-[acyl-carrier protein] reductase: BCM40_05625, BCM40_05905, BCM40_12045, BCM40_14210.
27) (3R)-3-Hydroxypalmitoyl-[acyl-carrier protein] <=> trans-Hexadec-2-enoyl-[acp]. (3R)-3-Hydroxypalmitoyl-[acyl-carrier protein] <=> trans-Hexadec-2-enoyl-[acp] + H2O (R04544, EC 4.2.1.59). Catalysed by 3-hydroxyacyl-[acyl-carrier-protein] dehydratase: BCM40_03270.
28) trans-Hexadec-2-enoyl-[acp] <=> Hexadecanoyl-[acp]. Hexadecanoyl-[acp] + NAD+ <=> trans-Hexadec-2-enoyl-[acp] + NADH + H+ (R04969, EC 1.3.1.9). Catalysed by enoyl-[acyl-carrier protein] reductase I: BCM40_04815. Alternatively: Hexadecanoyl-[acp] + NADP+ <=> trans-Hexadec-2-enoyl-[acp] + NADPH + H+ (R04970, EC 1.3.1.10, 1.3.1.104). Catalysed by enoyl-[acyl-carrier protein] reductase I: BCM40_04815; enoyl-[acyl-carrier protein] reductase III: BCM40_11645.

beta-Oxidation (module M00087, complete in this genome)
1) Palmitoyl-CoA <=> trans-Hexadec-2-enoyl-CoA. Palmitoyl-CoA + FAD <=> trans-Hexadec-2-enoyl-CoA + FADH2 (R01279, EC 1.3.8.7). Catalysed by acyl-CoA dehydrogenase: BCM40_02245, BCM40_13865.
2) trans-Hexadec-2-enoyl-CoA <=> (S)-3-Hydroxyhexadecanoyl-CoA. (S)-3-Hydroxyhexadecanoyl-CoA <=> trans-Hexadec-2-enoyl-CoA + H2O (R04738, EC 4.2.1.17). Catalysed by enoyl-CoA hydratase: BCM40_09710.
3) (S)-3-Hydroxyhexadecanoyl-CoA <=> 3-Oxopalmitoyl-CoA. (S)-3-Hydroxyhexadecanoyl-CoA + NAD+ <=> 3-Oxopalmitoyl-CoA + NADH + H+ (R04737, EC 1.1.1.35). Catalysed by 3-hydroxyacyl-CoA dehydrogenase: BCM40_10870.
4) 3-Oxopalmitoyl-CoA <=> Tetradecanoyl-CoA + Acetyl-CoA. Tetradecanoyl-CoA + Acetyl-CoA <=> CoA + 3-Oxopalmitoyl-CoA (R03991, EC 2.3.1.16). Catalysed by acetyl-CoA acyltransferase: BCM40_10865, BCM40_13875.
5) Tetradecanoyl-CoA <=> trans-Tetradec-2-enoyl-CoA. Tetradecanoyl-CoA + FAD <=> trans-Tetradec-2-enoyl-CoA + FADH2 (R03990, EC 1.3.8.7). Catalysed by acyl-CoA dehydrogenase: BCM40_02245, BCM40_13865.
6) trans-Tetradec-2-enoyl-CoA <=> (S)-3-Hydroxytetradecanoyl-CoA. (S)-3-Hydroxytetradecanoyl-CoA <=> trans-Tetradec-2-enoyl-CoA + H2O (R04740, EC 4.2.1.17). Catalysed by enoyl-CoA hydratase: BCM40_09710.
7) (S)-3-Hydroxytetradecanoyl-CoA <=> 3-Oxotetradecanoyl-CoA. (S)-3-Hydroxytetradecanoyl-CoA + NAD+ <=> 3-Oxotetradecanoyl-CoA + NADH (R04739, EC 1.1.1.35). Catalysed by 3-hydroxyacyl-CoA dehydrogenase: BCM40_10870.
8) 3-Oxotetradecanoyl-CoA <=> Lauroyl-CoA + Acetyl-CoA. Lauroyl-CoA + Acetyl-CoA <=> CoA + 3-Oxotetradecanoyl-CoA (R03858, EC 2.3.1.16). Catalysed by acetyl-CoA acyltransferase: BCM40_10865, BCM40_13875.
9) Lauroyl-CoA <=> 2-trans-Dodecenoyl-CoA. Lauroyl-CoA + FAD <=> 2-trans-Dodecenoyl-CoA + FADH2 (R03857, EC 1.3.8.7). Catalysed by acyl-CoA dehydrogenase: BCM40_02245, BCM40_13865.
10) 2-trans-Dodecenoyl-CoA <=> (S)-3-Hydroxydodecanoyl-CoA. (S)-3-Hydroxydodecanoyl-CoA <=> 2-trans-Dodecenoyl-CoA + H2O (R04170, EC 4.2.1.17). Catalysed by enoyl-CoA hydratase: BCM40_09710.
11) (S)-3-Hydroxydodecanoyl-CoA <=> 3-Oxododecanoyl-CoA. (S)-3-Hydroxydodecanoyl-CoA + NAD+ <=> 3-Oxododecanoyl-CoA + NADH + H+ (R04741, EC 1.1.1.35). Catalysed by 3-hydroxyacyl-CoA dehydrogenase: BCM40_10870.
12) 3-Oxododecanoyl-CoA <=> Decanoyl-CoA + Acetyl-CoA. Decanoyl-CoA + Acetyl-CoA <=> CoA + 3-Oxododecanoyl-CoA (R04742, EC 2.3.1.16). Catalysed by acetyl-CoA acyltransferase: BCM40_10865, BCM40_13875.
13) Decanoyl-CoA <=> trans-Dec-2-enoyl-CoA. Decanoyl-CoA + FAD <=> trans-Dec-2-enoyl-CoA + FADH2 (R04754, EC 1.3.8.7). Catalysed by acyl-CoA dehydrogenase: BCM40_02245, BCM40_13865.
14) trans-Dec-2-enoyl-CoA <=> (S)-Hydroxydecanoyl-CoA. (S)-Hydroxydecanoyl-CoA <=> trans-Dec-2-enoyl-CoA + H2O (R04744, EC 4.2.1.17). Catalysed by enoyl-CoA hydratase: BCM40_09710.
15) (S)-Hydroxydecanoyl-CoA <=> 3-Oxodecanoyl-CoA. (S)-Hydroxydecanoyl-CoA + NAD+ <=> 3-Oxodecanoyl-CoA + NADH + H+ (R04743, EC 1.1.1.35). Catalysed by 3-hydroxyacyl-CoA dehydrogenase: BCM40_10870.
16) 3-Oxodecanoyl-CoA <=> Octanoyl-CoA + Acetyl-CoA. Octanoyl-CoA + Acetyl-CoA <=> CoA + 3-Oxodecanoyl-CoA (R03778, EC 2.3.1.16). Catalysed by acetyl-CoA acyltransferase: BCM40_10865, BCM40_13875.
17) Octanoyl-CoA <=> trans-Oct-2-enoyl-CoA. Octanoyl-CoA + FAD <=> trans-Oct-2-enoyl-CoA + FADH2 (R03777, EC 1.3.8.7). Catalysed by acyl-CoA dehydrogenase: BCM40_02245, BCM40_13865.
18) trans-Oct-2-enoyl-CoA <=> (S)-3-Hydroxyoctanoyl-CoA. (S)-3-Hydroxyoctanoyl-CoA <=> trans-Oct-2-enoyl-CoA + H2O (R04746, EC 4.2.1.17). Catalysed by enoyl-CoA hydratase: BCM40_09710.
19) (S)-3-Hydroxyoctanoyl-CoA <=> 3-Oxooctanoyl-CoA. (S)-3-Hydroxyoctanoyl-CoA + NAD+ <=> 3-Oxooctanoyl-CoA + NADH + H+ (R04745, EC 1.1.1.35). Catalysed by 3-hydroxyacyl-CoA dehydrogenase: BCM40_10870.
20) 3-Oxooctanoyl-CoA <=> Hexanoyl-CoA + Acetyl-CoA. Hexanoyl-CoA + Acetyl-CoA <=> CoA + 3-Oxooctanoyl-CoA (R04747, EC 2.3.1.16). Catalysed by acetyl-CoA acyltransferase: BCM40_10865, BCM40_13875.
21) Hexanoyl-CoA <=> trans-Hex-2-enoyl-CoA. Hexanoyl-CoA + FAD <=> trans-Hex-2-enoyl-CoA + FADH2 (R04751, EC 1.3.8.1, 1.3.8.7). Catalysed by butyryl-CoA dehydrogenase: BCM40_03075; acyl-CoA dehydrogenase: BCM40_02245, BCM40_13865.
22) trans-Hex-2-enoyl-CoA <=> (S)-Hydroxyhexanoyl-CoA. Reaction R04749. No gene is listed for this step.
23) (S)-Hydroxyhexanoyl-CoA <=> 3-Oxohexanoyl-CoA. (S)-Hydroxyhexanoyl-CoA + NAD+ <=> 3-Oxohexanoyl-CoA + NADH + H+ (R04748, EC 1.1.1.35). Catalysed by 3-hydroxyacyl-CoA dehydrogenase: BCM40_10870.
24) 3-Oxohexanoyl-CoA <=> Butanoyl-CoA + Acetyl-CoA. Acetyl-CoA + Butanoyl-CoA <=> CoA + 3-Oxohexanoyl-CoA (R01177, EC 2.3.1.16, 2.3.1.9). Catalysed by acetyl-CoA C-acetyltransferase: BCM40_03060, BCM40_06075; acetyl-CoA acyltransferase: BCM40_10865, BCM40_13875.
25) Butanoyl-CoA <=> Crotonoyl-CoA. Butanoyl-CoA + FAD <=> FADH2 + Crotonoyl-CoA (R01175, EC 1.3.8.1, 1.3.8.7). Catalysed by butyryl-CoA dehydrogenase: BCM40_03075; acyl-CoA dehydrogenase: BCM40_02245, BCM40_13865.
26) Crotonoyl-CoA <=> (S)-3-Hydroxybutanoyl-CoA. (S)-3-Hydroxybutanoyl-CoA <=> Crotonoyl-CoA + H2O (R03026, EC 4.2.1.150, 4.2.1.17). Catalysed by short-chain-enoyl-CoA hydratase: BCM40_02280, BCM40_11140; enoyl-CoA hydratase: BCM40_09710.
27) (S)-3-Hydroxybutanoyl-CoA <=> Acetoacetyl-CoA. (S)-3-Hydroxybutanoyl-CoA + NAD+ <=> Acetoacetyl-CoA + NADH + H+ (R01975, EC 1.1.1.35). Catalysed by 3-hydroxyacyl-CoA dehydrogenase: BCM40_10870.
28) Acetoacetyl-CoA <=> Acetyl-CoA. 2 Acetyl-CoA <=> CoA + Acetoacetyl-CoA (R00238, EC 2.3.1.16, 2.3.1.9). Catalysed by acetyl-CoA C-acetyltransferase: BCM40_03060, BCM40_06075; acetyl-CoA acyltransferase: BCM40_10865, BCM40_13875.

Citrate cycle (TCA cycle, Krebs cycle) (module M00009, complete in this genome)
1) Acetyl-CoA + Oxaloacetate <=> Citrate. Citrate + CoA <=> Acetyl-CoA + H2O + Oxaloacetate (R00351, EC 2.3.3.1, 2.3.3.5). Catalysed by citrate synthase: BCM40_15240, BCM40_16170; 2-methylcitrate synthase: BCM40_09925.
2) Citrate <=> Isocitrate. Citrate <=> cis-Aconitate + H2O (R01325, EC 4.2.1.3). Catalysed by aconitate hydratase A / 2-methylisocitrate dehydratase: BCM40_08530. Then: Isocitrate <=> cis-Aconitate + H2O (R01900, EC 4.2.1.3). Catalysed by aconitate hydratase A / 2-methylisocitrate dehydratase: BCM40_08530. Alternatively: Citrate <=> Isocitrate (R01324, EC 4.2.1.3). Catalysed by aconitate hydratase A / 2-methylisocitrate dehydratase: BCM40_08530.
3) Isocitrate <=> 2-Oxoglutarate. Isocitrate + NADP+ <=> Oxalosuccinate + NADPH + H+ (R01899, EC 1.1.1.42). Catalysed by isocitrate dehydrogenase: BCM40_09920. Then: Oxalosuccinate <=> 2-Oxoglutarate + CO2 (R00268, EC 1.1.1.42). Catalysed by isocitrate dehydrogenase: BCM40_09920. Alternatively: Isocitrate + NADP+ <=> 2-Oxoglutarate + CO2 + NADPH + H+ (R00267, EC 1.1.1.42). Catalysed by isocitrate dehydrogenase: BCM40_09920.
4) 2-Oxoglutarate + Enzyme N6-(lipoyl)lysine => [Dihydrolipoyllysine-residue succinyltransferase] S-succinyldihydrolipoyllysine. 2-Oxoglutarate + Thiamin diphosphate <=> 3-Carboxy-1-hydroxypropyl-ThPP + CO2 (R00621, EC 1.2.4.2). Catalysed by 2-oxoglutarate dehydrogenase E1 component: BCM40_07195. Then: 3-Carboxy-1-hydroxypropyl-ThPP + Enzyme N6-(lipoyl)lysine <=> [Dihydrolipoyllysine-residue succinyltransferase] S-succinyldihydrolipoyllysine + Thiamin diphosphate (R03316, EC 1.2.4.2). Catalysed by 2-oxoglutarate dehydrogenase E1 component: BCM40_07195. Alternatively: 2-Oxoglutarate + Enzyme N6-(lipoyl)lysine <=> [Dihydrolipoyllysine-residue succinyltransferase] S-succinyldihydrolipoyllysine + CO2 (R01700, EC 1.2.4.2). Catalysed by 2-oxoglutarate dehydrogenase E1 component: BCM40_07195.
5) [Dihydrolipoyllysine-residue succinyltransferase] S-succinyldihydrolipoyllysine => Succinyl-CoA + Enzyme N6-(dihydrolipoyl)lysine. Succinyl-CoA + Enzyme N6-(dihydrolipoyl)lysine <=> CoA + [Dihydrolipoyllysine-residue succinyltransferase] S-succinyldihydrolipoyllysine (R02570, EC 2.3.1.61). Catalysed by 2-oxoglutarate dehydrogenase E2 component (dihydrolipoamide succinyltransferase): BCM40_07200.
6) Enzyme N6-(dihydrolipoyl)lysine <=> Enzyme N6-(lipoyl)lysine. Enzyme N6-(dihydrolipoyl)lysine + NAD+ <=> Enzyme N6-(lipoyl)lysine + NADH + H+ (R07618, EC 1.8.1.4). Catalysed by dihydrolipoyl dehydrogenase: BCM40_05110, BCM40_08705.
7) Succinyl-CoA <=> Succinate. ATP + Succinate + CoA <=> ADP + Orthophosphate + Succinyl-CoA (R00405, EC 6.2.1.5). Catalysed by succinyl-CoA synthetase alpha subunit: BCM40_05705; succinyl-CoA synthetase beta subunit: BCM40_05700. Alternatively: Succinyl-CoA + Acetate <=> Acetyl-CoA + Succinate (R10343, EC 2.8.3.18). Catalysed by succinyl-CoA:acetate CoA-transferase: BCM40_01560.
8) Succinate <=> Fumarate. Quinone + Succinate <=> Hydroquinone + Fumarate (R02164, EC 1.3.5.1). Catalysed by succinate dehydrogenase flavoprotein subunit: BCM40_09675; succinate dehydrogenase iron-sulfur subunit: BCM40_09670; succinate dehydrogenase cytochrome b subunit: BCM40_09680.
9) Fumarate <=> (S)-Malate. (S)-Malate <=> Fumarate + H2O (R01082, EC 4.2.1.2). Catalysed by fumarate hydratase, class II: BCM40_14080.
10) (S)-Malate <=> Oxaloacetate. (S)-Malate + NAD+ <=> Oxaloacetate + NADH + H+ (R00342, EC 1.1.1.37). Catalysed by malate dehydrogenase: BCM40_03735, BCM40_09915. Alternatively: (S)-Malate + Quinone <=> Oxaloacetate + Hydroquinone (R00361, EC 1.1.5.4). Catalysed by malate dehydrogenase (quinone): BCM40_00430.

Tetrahydrofolate biosynthesis, GTP => THF (module M00126, complete in this genome)
1) GTP <=> Formamidopyrimidine nucleoside triphosphate. GTP + H2O <=> Formamidopyrimidine nucleoside triphosphate (R00428, EC 3.5.4.16). Catalysed by GTP cyclohydrolase IA: BCM40_06280.
2) Formamidopyrimidine nucleoside triphosphate <=> 2,5-Diaminopyrimidine nucleoside triphosphate. Formamidopyrimidine nucleoside triphosphate + H2O <=> 2,5-Diaminopyrimidine nucleoside triphosphate + Formate (R05046, EC 3.5.4.16). Catalysed by GTP cyclohydrolase IA: BCM40_06280.
3) 2,5-Diaminopyrimidine nucleoside triphosphate <=> 2,5-Diamino-6-(5'-triphosphoryl-3',4'-trihydroxy-2'-oxopentyl)-amino-4-oxopyrimidine (R05048, EC 3.5.4.16). Catalysed by GTP cyclohydrolase IA: BCM40_06280.
4) 2,5-Diamino-6-(5'-triphosphoryl-3',4'-trihydroxy-2'-oxopentyl)-amino-4-oxopyrimidine <=> 7,8-Dihydroneopterin 3'-triphosphate. 7,8-Dihydroneopterin 3'-triphosphate + H2O <=> 2,5-Diamino-6-(5'-triphosphoryl-3',4'-trihydroxy-2'-oxopentyl)-amino-4-oxopyrimidine (R04639, EC 3.5.4.16). Catalysed by GTP cyclohydrolase IA: BCM40_06280.
5) 7,8-Dihydroneopterin 3'-triphosphate <=> Dihydroneopterin phosphate. Reaction R04638. No gene is listed for this step.
6) Dihydroneopterin phosphate <=> 7,8-Dihydroneopterin. Reaction R04621. No gene is listed for this step.
* Alternative to steps 5-6: 7,8-Dihydroneopterin 3'-triphosphate <=> 7,8-Dihydroneopterin. 7,8-Dihydroneopterin 3'-triphosphate + 3 H2O <=> 7,8-Dihydroneopterin + 3 Orthophosphate (R04620, EC 3.1.3.1). Catalysed by alkaline phosphatase: BCM40_00475.
7) 7,8-Dihydroneopterin <=> 6-(Hydroxymethyl)-7,8-dihydropterin. 7,8-Dihydroneopterin <=> Glycolaldehyde + 6-(Hydroxymethyl)-7,8-dihydropterin (R03504, EC 4.1.2.25). Catalysed by 7,8-dihydroneopterin aldolase/epimerase/oxygenase: BCM40_15765.
8) 6-(Hydroxymethyl)-7,8-dihydropterin <=> 6-Hydroxymethyl-7,8-dihydropterin diphosphate. ATP + 6-(Hydroxymethyl)-7,8-dihydropterin <=> AMP + 6-Hydroxymethyl-7,8-dihydropterin diphosphate (R03503, EC 2.7.6.3). Catalysed by 2-amino-4-hydroxy-6-hydroxymethyldihydropteridine diphosphokinase: BCM40_15760.
9) From the product of step 7: 6-(Hydroxymethyl)-7,8-dihydropterin <=> Dihydropteroate. 6-(Hydroxymethyl)-7,8-dihydropterin + 4-Aminobenzoate <=> Dihydropteroate + H2O (R03066, EC 2.5.1.15). Catalysed by dihydropteroate synthase: BCM40_15770.
10) From the product of step 8: 6-Hydroxymethyl-7,8-dihydropterin diphosphate <=> Dihydropteroate. 6-Hydroxymethyl-7,8-dihydropterin diphosphate + 4-Aminobenzoate <=> Diphosphate + Dihydropteroate (R03067, EC 2.5.1.15). Catalysed by dihydropteroate synthase: BCM40_15770.
11) Dihydropteroate <=> Dihydrofolate. ATP + Dihydropteroate + L-Glutamate <=> ADP + Orthophosphate + Dihydrofolate (R02237, EC 6.3.2.12, 6.3.2.17). Catalysed by dihydrofolate synthase / folylpolyglutamate synthase: BCM40_09565.
12) Dihydrofolate <=> Tetrahydrofolate. Tetrahydrofolate + NAD+ <=> Dihydrofolate + NADH + H+ (R00936, EC 1.5.1.3). Catalysed by dihydrofolate reductase: BCM40_07115. Alternatively: Tetrahydrofolate + NADP+ <=> Dihydrofolate + NADPH + H+ (R00939, EC 1.5.1.3). Catalysed by dihydrofolate reductase: BCM40_07115.

Valine/isoleucine biosynthesis, pyruvate => valine / 2-oxobutanoate => isoleucine (module M00019, complete in this genome)
1) Pyruvate <=> (S)-2-Acetolactate. (S)-2-Acetolactate + CO2 <=> 2 Pyruvate (R00226, EC 2.2.1.6). Catalysed by acetolactate synthase I/II/III large subunit: BCM40_15515; acetolactate synthase I/III small subunit: BCM40_15510.
2) (S)-2-Acetolactate <=> 3-Hydroxy-3-methyl-2-oxobutanoic acid (R05071, EC 1.1.1.86). Catalysed by ketol-acid reductoisomerase: BCM40_15505.
3) 3-Hydroxy-3-methyl-2-oxobutanoic acid => (R)-2,3-Dihydroxy-3-methylbutanoate. (R)-2,3-Dihydroxy-3-methylbutanoate + NADP+ <=> 3-Hydroxy-3-methyl-2-oxobutanoic acid + NADPH + H+ (R04440, EC 1.1.1.86). Catalysed by ketol-acid reductoisomerase: BCM40_15505.
* Alternative to steps 2-3: (S)-2-Acetolactate => (R)-2,3-Dihydroxy-3-methylbutanoate. (R)-2,3-Dihydroxy-3-methylbutanoate + NADP+ <=> (S)-2-Acetolactate + NADPH + H+ (R04439, EC 1.1.1.86). Catalysed by ketol-acid reductoisomerase: BCM40_15505.
4) (R)-2,3-Dihydroxy-3-methylbutanoate <=> 3-Methyl-2-oxobutanoic acid. (R)-2,3-Dihydroxy-3-methylbutanoate <=> 3-Methyl-2-oxobutanoic acid + H2O (R04441, EC 4.2.1.9). Catalysed by dihydroxy-acid dehydratase: BCM40_12070.
5) 3-Methyl-2-oxobutanoic acid <=> L-Valine. L-Valine + 2-Oxoglutarate <=> 3-Methyl-2-oxobutanoic acid + L-Glutamate (R01214, EC 2.6.1.42). Catalysed by branched-chain amino acid aminotransferase: BCM40_00465, BCM40_15520.
6) New starting compound: 2-Oxobutanoate <=> (S)-2-Aceto-2-hydroxybutanoate. Pyruvate + 2-Oxobutanoate <=> (S)-2-Aceto-2-hydroxybutanoate + CO2 (R08648, EC 2.2.1.6). Catalysed by acetolactate synthase I/II/III large subunit: BCM40_15515; acetolactate synthase I/III small subunit: BCM40_15510.
7) (S)-2-Aceto-2-hydroxybutanoate <=> (R)-3-Hydroxy-3-methyl-2-oxopentanoate (R05069, EC 1.1.1.86). Catalysed by ketol-acid reductoisomerase: BCM40_15505.
8) (R)-3-Hydroxy-3-methyl-2-oxopentanoate => (R)-2,3-Dihydroxy-3-methylpentanoate. (R)-2,3-Dihydroxy-3-methylpentanoate + NADP+ <=> (R)-3-Hydroxy-3-methyl-2-oxopentanoate + NADPH + H+ (R05068, EC 1.1.1.86). Catalysed by ketol-acid reductoisomerase: BCM40_15505.
9) (R)-2,3-Dihydroxy-3-methylpentanoate <=> (S)-3-Methyl-2-oxopentanoic acid. (R)-2,3-Dihydroxy-3-methylpentanoate <=> (S)-3-Methyl-2-oxopentanoic acid + H2O (R05070, EC 4.2.1.9). Catalysed by dihydroxy-acid dehydratase: BCM40_12070.
10) (S)-3-Methyl-2-oxopentanoic acid <=> L-Isoleucine. L-Isoleucine + 2-Oxoglutarate <=> (S)-3-Methyl-2-oxopentanoic acid + L-Glutamate (R02199, EC 2.6.1.42). Catalysed by branched-chain amino acid aminotransferase: BCM40_00465, BCM40_15520.

De novo purine biosynthesis, PRPP + glutamine => IMP (module M00048, complete in this genome)
1) 5-Phospho-alpha-D-ribose 1-diphosphate + L-Glutamine <=> 5-Phosphoribosylamine. 5-Phosphoribosylamine + Diphosphate + L-Glutamate <=> L-Glutamine + 5-Phospho-alpha-D-ribose 1-diphosphate + H2O (R01072, EC 2.4.2.14). Catalysed by amidophosphoribosyltransferase: BCM40_11940.
2) 5-Phosphoribosylamine <=> 5'-Phosphoribosylglycinamide. ATP + 5-Phosphoribosylamine + Glycine <=> ADP + Orthophosphate + 5'-Phosphoribosylglycinamide (R04144, EC 6.3.4.13). Catalysed by phosphoribosylamine---glycine ligase: BCM40_11920.
3) 5'-Phosphoribosylglycinamide <=> 5'-Phosphoribosyl-N-formylglycinamide. 10-Formyltetrahydrofolate + 5'-Phosphoribosylglycinamide <=> Tetrahydrofolate + 5'-Phosphoribosyl-N-formylglycinamide (R04325, EC 2.1.2.2). Catalysed by phosphoribosylglycinamide formyltransferase 1: BCM40_11930.
4) 5'-Phosphoribosyl-N-formylglycinamide <=> 2-(Formamido)-N1-(5'-phosphoribosyl)acetamidine. ATP + 5'-Phosphoribosyl-N-formylglycinamide + L-Glutamine + H2O <=> ADP + Orthophosphate + 2-(Formamido)-N1-(5'-phosphoribosyl)acetamidine + L-Glutamate (R04463, EC 6.3.5.3). Catalysed by phosphoribosylformylglycinamidine synthase subunit PurS: BCM40_11955; phosphoribosylformylglycinamidine synthase subunit PurQ / glutaminase: BCM40_11950; phosphoribosylformylglycinamidine synthase subunit PurL: BCM40_11945.
5) 2-(Formamido)-N1-(5'-phosphoribosyl)acetamidine <=> Aminoimidazole ribotide. ATP + 2-(Formamido)-N1-(5'-phosphoribosyl)acetamidine <=> ADP + Orthophosphate + Aminoimidazole ribotide (R04208, EC 6.3.3.1). Catalysed by phosphoribosylformylglycinamidine cyclo-ligase: BCM40_11935.
6) Aminoimidazole ribotide <=> 5-Carboxyamino-1-(5-phospho-D-ribosyl)imidazole. ATP + Aminoimidazole ribotide + HCO3- <=> ADP + Orthophosphate + 5-Carboxyamino-1-(5-phospho-D-ribosyl)imidazole (R07404, EC 6.3.4.18). Catalysed by 5-(carboxyamino)imidazole ribonucleotide synthase: BCM40_11970.
7) 5-Carboxyamino-1-(5-phospho-D-ribosyl)imidazole <=> 1-(5-Phospho-D-ribosyl)-5-amino-4-imidazolecarboxylate (R07405, EC 5.4.99.18). Catalysed by 5-(carboxyamino)imidazole ribonucleotide mutase: BCM40_11975.
8) 1-(5-Phospho-D-ribosyl)-5-amino-4-imidazolecarboxylate <=> 1-(5'-Phosphoribosyl)-5-amino-4-(N-succinocarboxamide)-imidazole. ATP + 1-(5-Phospho-D-ribosyl)-5-amino-4-imidazolecarboxylate + L-Aspartate <=> ADP + Orthophosphate + 1-(5'-Phosphoribosyl)-5-amino-4-(N-succinocarboxamide)-imidazole (R04591, EC 6.3.2.6). Catalysed by phosphoribosylaminoimidazole-succinocarboxamide synthase: BCM40_11960.
9) 1-(5'-Phosphoribosyl)-5-amino-4-(N-succinocarboxamide)-imidazole <=> 1-(5'-Phosphoribosyl)-5-amino-4-imidazolecarboxamide. 1-(5'-Phosphoribosyl)-5-amino-4-(N-succinocarboxamide)-imidazole <=> Fumarate + 1-(5'-Phosphoribosyl)-5-amino-4-imidazolecarboxamide (R04559, EC 4.3.2.2). Catalysed by adenylosuccinate lyase: BCM40_11965.
10) 1-(5'-Phosphoribosyl)-5-amino-4-imidazolecarboxamide <=> 1-(5'-Phosphoribosyl)-5-formamido-4-imidazolecarboxamide. 10-Formyltetrahydrofolate + 1-(5'-Phosphoribosyl)-5-amino-4-imidazolecarboxamide <=> Tetrahydrofolate + 1-(5'-Phosphoribosyl)-5-formamido-4-imidazolecarboxamide (R04560, EC 2.1.2.3). Catalysed by phosphoribosylaminoimidazolecarboxamide formyltransferase / IMP cyclohydrolase: BCM40_11925.
11) 1-(5'-Phosphoribosyl)-5-formamido-4-imidazolecarboxamide <=> IMP. IMP + H2O <=> 1-(5'-Phosphoribosyl)-5-formamido-4-imidazolecarboxamide (R01127, EC 3.5.4.10). Catalysed by phosphoribosylaminoimidazolecarboxamide formyltransferase / IMP cyclohydrolase: BCM40_11925.

Methionine salvage pathway (module M00034, complete in this genome)
1) L-Methionine <=> S-Adenosyl-L-methionine. Orthophosphate + Diphosphate + S-Adenosyl-L-methionine <=> ATP + L-Methionine + H2O (R00177, EC 2.5.1.6). Catalysed by S-adenosylmethionine synthetase: BCM40_10370.
2) S-Adenosyl-L-methionine <=> S-Adenosylmethioninamine. S-Adenosyl-L-methionine + H+ <=> S-Adenosylmethioninamine + CO2 (R00178, EC 4.1.1.50). Catalysed by S-adenosylmethionine decarboxylase: BCM40_09860.
3) S-Adenosylmethioninamine <=> 5'-Methylthioadenosine. S-Adenosylmethioninamine + Putrescine <=> 5'-Methylthioadenosine + Spermidine (R01920, EC 2.5.1.16). Catalysed by spermidine synthase: BCM40_02960.
4) 5'-Methylthioadenosine <=> 5-Methylthio-D-ribose. 5'-Methylthioadenosine + H2O <=> Adenine + 5-Methylthio-D-ribose (R01401, EC 3.2.2.9). Catalysed by adenosylhomocysteine nucleosidase: BCM40_08340, BCM40_09245, BCM40_12425.
5) 5-Methylthio-D-ribose <=> S-Methyl-5-thio-D-ribose 1-phosphate. ATP + 5-Methylthio-D-ribose <=> ADP + S-Methyl-5-thio-D-ribose 1-phosphate (R04143, EC 2.7.1.100). Catalysed by 5-methylthioribose kinase: BCM40_00540.
